One subsystem of SRR9274987.asm1 (Gibbons-Lab/2021_microbiome_course_data), a genome-scale metabolic model of an organism or community that the file does not name: 28 reactions and 32 genes.
The model file names no subsystems; reactions are grouped by the subsystem or pathway that their identifiers have in BiGG, VMH, KEGG or MetaCyc, so a group may be only a fragment of its pathway.

reaction | equation | compartment | EC | gene rule | PMID
Adenylosuccinate synthase | L-Aspartate + GTP + IMP -> N6-(1,2-Dicarboxyethyl)-AMP + GDP + 2 H+ + Phosphate | cytosol | 6.3.4.4 | k141_57_3 | -
Adenylsuccinate lyase | N6-(1,2-Dicarboxyethyl)-AMP <-> AMP + Fumarate | cytosol | 4.3.2.2 | k141_20_30 or k141_59_17 | -
Adenylosuccinate lyase | (S)-2-[5-Amino-1-(5-phospho-D-ribosyl)imidazole-4-carboxamido]succinate <-> 5-Amino-1-(5-Phospho-D-ribosyl)imidazole-4-carboxamide + Fumarate | cytosol | 4.3.2.2 | k141_20_30 or k141_59_17 | -
Phosphoribosylaminoimidazolecarboxamide formyltransferase | 10-Formyltetrahydrofolate + 5-Amino-1-(5-Phospho-D-ribosyl)imidazole-4-carboxamide <-> 5-Formamido-1-(5-phospho-D-ribosyl)imidazole-4-carboxamide + 5,6,7,8-Tetrahydrofolate | cytosol | 2.1.2.3 | k141_40_4 | -
IMP cyclohydrolase | H2O + IMP <-> 5-Formamido-1-(5-phospho-D-ribosyl)imidazole-4-carboxamide | cytosol | 2.1.2.3, 3.5.4.10 | k141_40_4 | -
Phosphoribosylglycinamide formyltransferase | 10-Formyltetrahydrofolate + N1-(5-Phospho-D-ribosyl)glycinamide <-> N2-Formyl-N1-(5-phospho-D-ribosyl)glycinamide + H+ + 5,6,7,8-Tetrahydrofolate | cytosol | 2.1.2.2 | k141_74_21 or k141_74_40 | -
Phosphoribosylformylglycinamidine synthase | ATP + N2-Formyl-N1-(5-phospho-D-ribosyl)glycinamide + L-Glutamine + H2O -> ADP + 2-(Formamido)-N1-(5-phospho-D-ribosyl)acetamidine + L-Glutamate + 2 H+ + Phosphate | cytosol | 6.3.5.3 | k141_74_23 | -
Phosphoribosylaminoimidazole synthase | ATP + 2-(Formamido)-N1-(5-phospho-D-ribosyl)acetamidine -> ADP + 5-amino-1-(5-phospho-D-ribosyl)imidazole + H+ + Phosphate | cytosol | 6.3.3.1 | k141_74_39 or k141_74_40 | -
Phosphoribosylaminoimidazole carboxylase | 5-amino-1-(5-phospho-D-ribosyl)imidazole + ATP + Bicarbonate -> 5-phosphoribosyl-5-carboxyaminoimidazole + ADP + H+ + Phosphate | cytosol | 6.3.4.18 | k141_74_46 or k141_74_47 | -
Phosphoribosylaminoimidazole carboxylase (mutase rxn) | 5-amino-1-(5-phospho-D-ribosyl)imidazole-4-carboxylate <-> 5-phosphoribosyl-5-carboxyaminoimidazole | cytosol | 5.4.99.18 | k141_74_47 | -
Fumarate dependent DHORD | (S)-Dihydroorotate + Fumarate -> Orotate + Succinate | cytosol | 1.3.98.1 | k141_80_28 | -
Orotate phosphoribosyltransferase | Orotidine 5'-phosphate + Diphosphate <-> Orotate + 5-Phospho-alpha-D-ribose 1-diphosphate | cytosol | 2.4.2.10 | k141_40_8 or k141_4_16 | -
Glutamine phosphoribosyldiphosphate amidotransferase | L-Glutamine + H2O + 5-Phospho-alpha-D-ribose 1-diphosphate -> L-Glutamate + Diphosphate + 5-Phospho-beta-D-ribosylamine | cytosol | 2.4.2.14 | k141_74_38 | -
Phosphoribosylglycinamide synthase | ATP + Glycine + 5-Phospho-beta-D-ribosylamine <-> ADP + N1-(5-Phospho-D-ribosyl)glycinamide + H+ + Phosphate | cytosol | 6.3.4.13 | k141_74_40 | -
GAR transformylase-T | ATP + Formate + N1-(5-Phospho-D-ribosyl)glycinamide -> ADP + N2-Formyl-N1-(5-phospho-D-ribosyl)glycinamide + H+ + Phosphate | cytosol | 2.1.2.- | k141_74_21 | -
Aspartate carbamoyltransferase | L-Aspartate + Carbamoyl phosphate -> N-Carbamoyl-L-aspartate + H+ + Phosphate | cytosol | 2.1.3.2 | k141_17_27 or k141_4_10 or (k141_4_10 and k141_4_11) | -
Dihydroorotase | (S)-Dihydroorotate + H2O <-> N-Carbamoyl-L-aspartate + H+ | cytosol | 3.5.2.3 | k141_4_10 or k141_4_12 | -
CTP synthase (glutamine) | ATP + L-Glutamine + H2O + UTP -> ADP + CTP + L-Glutamate + 2 H+ + Phosphate | cytosol | 6.3.4.2 | k141_65_23 | -
Dihydoorotic acid dehydrogenase (quinone8) | (S)-Dihydroorotate + Ubiquinone-8 -> Orotate + Ubiquinol-8 | cytosol | - | k141_4_15 or k141_80_28 | -
Dihydroorotic acid (menaquinone-8) | (S)-Dihydroorotate + Menaquinone 8 -> Menaquinol 8 + Orotate | cytosol | - | k141_4_15 or k141_80_28 or (k141_4_14 and k141_4_15) | -
Dihydoorotic acid dehydrogenase  irreversible | (S)-Dihydroorotate + O2 -> Hydrogen peroxide + Orotate | cytosol | 1.3.99.11 | k141_4_14 and k141_4_15 | -
IMP dehydrogenase | H2O + IMP + NAD+ -> H+ + NADH + Xanthosine 5'-phosphate | cytosol | 1.1.1.205 | k141_22_22 or k141_78_15 or (k141_22_22 and k141_78_15) | -
GMP synthase | ATP + Ammonium + Xanthosine 5'-phosphate -> AMP + GMP + 2 H+ + Diphosphate | cytosol | 6.3.5.2 | k141_18_51 or k141_51_4 | -
Guanylate kinase  GMPdATP | DATP + GMP <-> DADP + GDP | cytosol | 2.7.4.8 | k141_17_29 | -
GMP synthase | ATP + L-Glutamine + H2O + Xanthosine 5'-phosphate -> AMP + L-Glutamate + GMP + 2 H+ + Diphosphate | cytosol | 6.3.5.2 | k141_18_51 or k141_51_4 | -
Orotidine-5'-phosphate decarboxylase | H+ + Orotidine 5'-phosphate -> CO2 + UMP | cytosol | 4.1.1.23 | k141_4_13 or k141_4_16 | -
Phosphoribosylaminoimidazolesuccinocarboxamide synthase | 5-amino-1-(5-phospho-D-ribosyl)imidazole-4-carboxylate + L-Aspartate + ATP -> (S)-2-[5-Amino-1-(5-phospho-D-ribosyl)imidazole-4-carboxamido]succinate + ADP + H+ + Phosphate | cytosol | 6.3.2.6 | k141_74_22 | -
YUMP synthetase | Alpha-D-Ribose 5-phosphate + Uracil <-> H2O + Pseudouridine 5 phosphate | cytosol | - | k141_37_17 or k141_70_2 or k141_71_12 or (k141_17_81 and k141_70_2) | -

Genes: k141_20_30, k141_59_17, k141_57_3, k141_40_4, k141_74_46, k141_74_47, k141_17_27, k141_4_10, k141_4_11, k141_65_23, k141_4_15, k141_80_28, k141_4_14, k141_4_12, k141_74_21, k141_74_40, k141_17_29, k141_74_38, k141_18_51, k141_51_4, k141_22_22, k141_78_15, k141_4_13, k141_4_16, k141_40_8, k141_74_39, k141_74_22, k141_74_23, k141_37_17, k141_70_2, k141_71_12, k141_17_81

Subsystem: Purine and Pyrimidine Biosynthesis